One subsystem of Path2Models BMID000000142251, a genome-scale metabolic model of Bifidobacterium bifidum BGN4: 22 reactions and 24 genes.
The model assigns no subsystems; reactions are grouped by the KEGG pathway of their KEGG reaction, so a group may be only a fragment of its pathway. Arrows are two-way because the pipeline did not curate directions.

1. 10-Formyltetrahydrofolate:L-methionyl-tRNA N-formyltransferase, EC 2.1.2.9
   (6S)-5,6,7,8-tetrahydrofolate + N-formylmethionyl-tRNA(fMet) <-> 10-formyltetrahydrofolate(2-) + Met-tRNA(Met)  (intracellular)
   Genes: BBB_0612
   KEGG R03940

2. L-Methionine:tRNAMet ligase (AMP-forming), EC 6.1.1.10
   H(+) + diphosphate(3-) + AMP + Met-tRNA(Met) <-> ATP + L-methionine zwitterion + tRNA(Met)  (intracellular)
   Genes: BBB_1785
   KEGG R03659

3. L-Cysteine:tRNA(Cys) ligase (AMP-forming), EC 6.1.1.16
   H(+) + ATP + L-cysteine zwitterion + tRNA(Cys) <-> diphosphate(3-) + AMP + L-cysteinyl-tRNA(Cys)  (intracellular)
   Genes: BBB_0317
   KEGG R03650

4. L-glutamate:tRNA(Glu) ligase (AMP-forming), EC 6.1.1.17, 6.1.1.24
   ATP + L-glutamate + tRNA(Glu) <-> diphosphate(3-) + AMP + L-glutamyl-tRNA(Glu)  (intracellular)
   Genes: BBB_0188 or BBB_0262
   KEGG R05578

5. Glu-tRNA(Gln):L-glutamine amido-ligase(ADP-forming), EC 6.3.5.7
   H2O + ATP + L-glutamine zwitterion + L-glutamyl-tRNA(Glu) <-> 2 H(+) + ADP + L-glutamate + Gln-tRNA(Gln) + phosphate  (intracellular)
   Genes: BBB_1672 or BBB_1673 or BBB_1674
   KEGG R03905

6. Asp-tRNA(Asn):L-glutamine amido-ligase (ADP-forming), EC 6.3.5.6
   H2O + ATP + L-glutamine zwitterion + L-aspartyl-tRNA(Asn) <-> 2 H(+) + ADP + L-glutamate + Asn-tRNA(Asn) + phosphate  (intracellular)
   Genes: BBB_1672 or BBB_1673 or BBB_1674
   KEGG R04212

7. L-Isoleucine:tRNA(Ile) ligase (AMP-forming), EC 6.1.1.5
   H(+) + diphosphate(3-) + AMP + L-isoleucyl-tRNA(Ile) <-> L-isoleucine zwitterion + ATP + tRNA(Ile)  (intracellular)
   Genes: BBB_1343
   KEGG R03656

8. L-Histidine:tRNA(His) ligase (AMP-forming), EC 6.1.1.21
   H(+) + diphosphate(3-) + AMP + L-histidyl-tRNA(His) <-> L-histidine zwitterion + ATP + tRNA(His)  (intracellular)
   Genes: BBB_0648
   KEGG R03655

9. L-Phenylalanine:tRNA(Ala) ligase (AMP-forming), EC 6.1.1.20
   H(+) + diphosphate(3-) + AMP + L-phenylalanyl-tRNA(Phe) <-> ATP + tRNA(Phe) + L-phenylalanine  (intracellular)
   Genes: BBB_1091 or BBB_1092
   KEGG R03660

10. L-Arginine:tRNA(Arg) ligase (AMP-forming), EC 6.1.1.19
   2 H(+) + diphosphate(3-) + AMP + Arg-tRNA(Arg) <-> ATP + L-argininium(1+) + tRNA(Arg)  (intracellular)
   Genes: BBB_0219
   KEGG R03646

11. glycine:tRNA(Gly) ligase (AMP-forming), EC 6.1.1.14
   H(+) + diphosphate(3-) + AMP + glycyl-tRNA(Gly) <-> glycine + ATP + tRNA(Gly)  (intracellular)
   Genes: BBB_0460
   KEGG R03654

12. L-Aspartate:tRNA(Asp) ligase (AMP-forming), EC 6.1.1.12, 6.1.1.23
   ATP + L-aspartate(1-) + tRNA(Asp) <-> diphosphate(3-) + AMP + L-aspartyl-tRNA(Asn)  (intracellular)
   Genes: BBB_0649
   KEGG R05577

13. L-Serine:tRNA(Ser) ligase (AMP-forming), EC 6.1.1.11
   H(+) + diphosphate(3-) + AMP + L-seryl-tRNA(Ser) <-> ATP + L-serine + tRNA(Ser)  (intracellular)
   Genes: BBB_1488
   KEGG R03662

14. L-serine:tRNASec ligase (AMP-forming), EC 6.1.1.11
   H(+) + ATP + L-serine + tRNA(Sec) <-> diphosphate(3-) + AMP + L-seryl-tRNA(Sec)  (intracellular)
   Genes: BBB_1488
   KEGG R08218

15. L-Valine:tRNAVal ligase (AMP-forming), EC 6.1.1.9
   H(+) + diphosphate(3-) + AMP + L-valyl-tRNA(Val) <-> L-valine zwitterion + ATP + tRNA(Val)  (intracellular)
   Genes: BBB_1663
   KEGG R03665

16. L-Alanine:tRNA(Ala) ligase (AMP-forming), EC 6.1.1.7
   H(+) + diphosphate(3-) + AMP + Ala-tRNA(Ala) <-> ATP + L-alanine zwitterion + tRNA(Ala)  (intracellular)
   Genes: BBB_0805
   KEGG R03038

17. L-Lysine:tRNALys ligase (AMP-forming), EC 6.1.1.6
   H(+) + ATP + L-lysinium(1+) + MNXM95609 <-> diphosphate(3-) + AMP + L-lysyl-tRNA(Lys)  (intracellular)
   Genes: BBB_1473
   KEGG R03658

18. L-Leucine:tRNA(Leu) ligase (AMP-forming), EC 6.1.1.4
   H(+) + diphosphate(3-) + AMP + Leu-tRNA(Leu) <-> L-leucine zwitterion + ATP + tRNA(Leu)  (intracellular)
   Genes: BBB_1014
   KEGG R03657

19. L-Threonine:tRNA(Thr) ligase (AMP-forming), EC 6.1.1.3
   H(+) + diphosphate(3-) + AMP + L-threonyl-tRNA(Thr) <-> L-threonine zwitterion + ATP + tRNA(Thr)  (intracellular)
   Genes: BBB_0944
   KEGG R03663

20. L-Tryptophan -tRNA(Trp) ligase (AMP-forming), EC 6.1.1.2
   H(+) + diphosphate(3-) + AMP + L-tryptophyl-tRNA(Trp) <-> ATP + tRNA(Trp) + L-tryptophan zwitterion  (intracellular)
   Genes: BBB_0044
   KEGG R03664

21. L-Tyrosine:tRNA(Tyr) ligase (AMP-forming), EC 6.1.1.1
   H(+) + diphosphate(3-) + AMP + L-tyrosyl-tRNA(Tyr) <-> ATP + L-tyrosine zwitterion + tRNA(Tyr)  (intracellular)
   Genes: BBB_1072
   KEGG R02918

22. L-proline:tRNA(Pro) ligase (AMP-forming), EC 6.1.1.15
   H(+) + diphosphate(3-) + AMP + L-prolyl-tRNA(Pro) <-> L-proline + ATP + tRNA(Pro)  (intracellular)
   Genes: BBB_1365
   KEGG R03661

Subsystem: Aminoacyl-tRNA biosynthesis